AGORA2 Staphylococcus aureus M1142: Ubiquinone and other terpenoid-quinone biosynthesis
Organism: Staphylococcus aureus M1142
24 reactions and 12 genes.

reaction | equation | compartment | EC | gene rule | PMID
HBZOPT: Hydroxybenzoate octaprenyltransferase | 4-hydroxybenzoate + all-trans-Octaprenyl diphosphate -> 3-Octaprenyl-4-hydroxybenzoate + Diphosphate | cytosol | 2.5.1.39 | - | -
OPHBDC: Octaprenyl-hydroxybenzoate decarboxylase | 3-Octaprenyl-4-hydroxybenzoate + proton -> 2-Octaprenylphenol + Carbon dioxide | cytosol | 4.1.1.- | - | -
OPHHX3: 2-Octaprenylphenol hydroxylase (anaerobic) | 2-Octaprenylphenol + 2 ATP + 3 Water + Nicotinamide adenine dinucleotide -> 2-Octaprenyl-6-hydroxyphenol + 2 ADP + 3 proton + Nicotinamide adenine dinucleotide - reduced + 2 hydrogenphosphate | cytosol | - | - | -
OHPHM: 2-octaprenyl-6-hydroxyphenol methylase | 2-Octaprenyl-6-hydroxyphenol + S-Adenosyl-L-methionine -> 2-Octaprenyl-6-methoxyphenol + S-Adenosyl-L-homocysteine + proton | cytosol | 2.1.1.222, 2.1.1.64 | - | -
OMPHHX3: 2-octaprenyl-6-methoxyphenol hydroxylase (anaerobic) | 2-Octaprenyl-6-methoxyphenol + 2 ATP + 3 Water + Nicotinamide adenine dinucleotide -> 2-Octaprenyl-6-methoxy-1,4-benzoquinol + 2 ADP + 3 proton + Nicotinamide adenine dinucleotide - reduced + 2 hydrogenphosphate | cytosol | 1.14.13.- | - | -
OMBZLM: 2-Octaprenyl-6-methoxy-benzoquinol methylase | 2-Octaprenyl-6-methoxy-1,4-benzoquinol + S-Adenosyl-L-methionine -> 2-Octaprenyl-3-methyl-6-methoxy- 1,4-benzoquinol + S-Adenosyl-L-homocysteine + proton | cytosol | 2.1.1.201 | - | -
OMMBLHX3: 2-Octaprenyl-3-methyl-6-methoxy-1,4-benzoquinol hydroxylase (anaerobic) | 2-Octaprenyl-3-methyl-6-methoxy- 1,4-benzoquinol + 2 ATP + 3 Water + Nicotinamide adenine dinucleotide -> 2-Octaprenyl-3-methyl-5-hydroxy-6-methoxy-1,4-benzoquinol + 2 ADP + 3 proton + Nicotinamide adenine dinucleotide - reduced + 2 hydrogenphosphate | cytosol | 1.14.13.- | - | -
DMQMT: 3-Dimethylubiquinonol 3-methyltransferase | 2-Octaprenyl-3-methyl-5-hydroxy-6-methoxy-1,4-benzoquinol + S-Adenosyl-L-methionine -> S-Adenosyl-L-homocysteine + proton + Ubiquinol-8 | cytosol | 2.1.1.64 | - | -
AMMQT72: S-adenosylmethione,2-demthylmenaquinone methyltransferase (menaquinone 7) | S-Adenosyl-L-homocysteine + Menaquinol 7 + Nicotinamide adenine dinucleotide phosphate -> 2-Demethylmenaquinone 7 + S-Adenosyl-L-methionine + Nicotinamide adenine dinucleotide phosphate - reduced | cytosol | - | - | -
DHNAOT7: 1,4-dihydroxy-2-naphthoate polyprenyltransferase | 2-Demethylmenaquinone 7 + Carbon dioxide + Nicotinamide adenine dinucleotide - reduced + Diphosphate -> 1,4-Dihydroxy-2-naphthoate + all-trans-Heptaprenyl diphosphate + Nicotinamide adenine dinucleotide | cytosol | 2.5.1.74 | - | -
DHNAOT: 1,4-dihydroxy-2-naphthoate octaprenyltransferase | 1,4-Dihydroxy-2-naphthoate + all-trans-Octaprenyl diphosphate -> 2-Demethylmenaquinone 8 + Carbon dioxide + proton + Diphosphate | cytosol | - | 1169267.3.427.peg | -
AMMQT8r: S-adenosylmethione:2-demthylmenaquinone methyltransferase (menaquinone 8) | 2-Demethylmenaquinone 8 + S-Adenosyl-L-methionine <-> S-Adenosyl-L-homocysteine + proton + Menaquinone 8 | cytosol | - | 1169267.3.914.peg or 1169267.3.2392.peg | -
DHNAOT4: 1,4-dihydroxy-2-naphthoate octaprenyltransferase | 1,4-Dihydroxy-2-naphthoate + proton + all-trans-Octaprenyl diphosphate -> 2-Demethylmenaquinol 8 + Carbon dioxide + Diphosphate | cytosol | 2.5.1.74 | - | -
AMMQLT8: S-adenosylmethione:2-demthylmenaquinole methyltransferase (menaquinone 8) | 2-Demethylmenaquinol 8 + S-Adenosyl-L-methionine -> S-Adenosyl-L-homocysteine + proton + Menaquinol 8 | cytosol | 2.1.1.163 | - | -
2S6HCC: 2 succinyl 6 hydroxy 2 4 cyclohexadiene 1 carboxylate synthase | 2-Oxoglutarate + proton + Isochorismate <-> 2-Succinyl-6-hydroxy-2,4-cyclohexadiene-1-carboxylate + Carbon dioxide + Pyruvate | cytosol | 4.2.99.20, 2.2.1.9 | - | -
SUCBZS: O-succinylbenzoate-CoA synthase | 2-Succinyl-6-hydroxy-2,4-cyclohexadiene-1-carboxylate -> Water + o-Succinylbenzoate | cytosol | 4.2.1.- | 1169267.3.1235.peg | -
SUCBZL: o-succinylbenzoate-CoA ligase | ATP + Coenzyme A + o-Succinylbenzoate -> AMP + Diphosphate + O-Succinylbenzoyl-CoA | cytosol | 6.2.1.26 | 1169267.3.1236.peg | -
DHNAS: 1,4-dihydroxy-2-naphthoyl-CoA synthase | proton + O-Succinylbenzoyl-CoA -> 1,4-Dihydroxy-2-naphthoyl-CoA + Water | cytosol | - | WW9_RS06145 | -
NCOAH: 1,4-dihydroxy-2-naphthoyl-CoA hydrolase | 1,4-Dihydroxy-2-naphthoyl-CoA + Water -> Coenzyme A + 1,4-Dihydroxy-2-naphthoate + proton | cytosol | - | 1169267.3.330.peg | -
NPHS: naphthoate synthase | O-Succinylbenzoyl-CoA -> Coenzyme A + 1,4-Dihydroxy-2-naphthoate | cytosol | 4.1.3.36 | 1169267.3.431.peg | -
4HPL: 4-hydroxybenzoate:pyruvate ligase, reversible | 4-hydroxybenzoate + Pyruvate <-> chorismate | cytosol | - | - | -
ICHORS: isochorismate synthase | chorismate <-> Isochorismate | cytosol | 5.4.99.6 | 1169267.3.428.peg | -
SEPHCHS: 2-succinyl-5-enolpyruvyl-6-hydroxy-3-cyclohexene-1-carboxylic-acid synthase | 2-Oxoglutarate + proton + Isochorismate -> 2-Succinyl-5-enolpyruvyl-6-hydroxy-3-cyclohexene-1-carboxylate + Carbon dioxide | cytosol | 2.2.1.9 | 1169267.3.429.peg | -
SHCHCS3: 2-succinyl-6-hydroxy-2,4-cyclohexadiene-1-carboxylate synthase | 2-Succinyl-5-enolpyruvyl-6-hydroxy-3-cyclohexene-1-carboxylate -> 2-Succinyl-6-hydroxy-2,4-cyclohexadiene-1-carboxylate + Pyruvate | cytosol | 4.2.99.20 | 1169267.3.430.peg or 1169267.3.778.peg | -